One subsystem of AGORA2 Streptococcus mutans N34, a genome-scale metabolic model of Streptococcus mutans N34, version 2.01: 5 reactions and 2 genes.

1. GD1b synthase
   CMP-N-acetyl-beta-neuraminate(2-) + ganglioside GM1 <=> CMP + GD1b + H+  (cytosol)
   Genes: SMU66_RS05265

2. GD2 synthase
   N-Acetyl-D-galactosaminyl-1,4-beta-N-acetylneuraminyl-2,3-alpha-D- galactosyl-1,4-beta-D-glucosylceramide + CMP-N-acetyl-beta-neuraminate(2-) <=> CMP + GD2 + H+  (cytosol)
   Genes: SMU66_RS05265

3. GQ1 synthase
   CMP-N-acetyl-beta-neuraminate(2-) + GT1a <=> CMP + GQ1 + H+  (cytosol)
   Genes: SMU66_RS05265

4. GT1b synthase
   CMP-N-acetyl-beta-neuraminate(2-) + N-acetylneuraminosyl-D-galactosyl-N-acetyl-D-galactosaminyl-(N-acetylneuraminosyl)-D-galactosyl-D-glucosylceramide dianion <=> CMP + GT1b + H+  (cytosol)
   Genes: SMU66_RS05265

5. Sialidase, Cytosol (Neu2)
   GT1b + H2O => N-acetylneuraminate + GD1b  (cytosol)
   Genes: SMU66_RS08815

Subsystem: O-glycan degradation